One subsystem of 2702.174 (emmamglass/bacterialvaginosis_interactions), a genome-scale metabolic model of Gardnerella vaginalis: 4 reactions and 6 genes.
The model file names no subsystems; reactions are grouped by the subsystem or pathway that their identifiers have in BiGG, VMH, KEGG or MetaCyc, so a group may be only a fragment of its pathway.
Identifiers like bbf:BBB_0459 are KEGG genes, often of other species, which seem to stand in for this genome's matching genes.

1. Lactose galactohydrolase, EC 3.2.1.108
   beta-Lactose + H2O ⇌ beta D-Galactose + ALPHA-D-GLUCOSE  (cytosol)
   Genes: bbf:BBB_0459

2. Sucrose Alpha-Glucohydrolase, EC 3.2.1.10, 3.2.1.20, 3.2.1.26
   Sucrose + H2O ⇌ D-Fructose + ALPHA-D-GLUCOSE  (cytosol)
   Genes: gwc:GWCH70_0704 or gva:HMPREF0424_1332

3. 4-epimerase, EC 5.1.3.2
   UDP-glucose ⇌ UDP-galactose  (cytosol)
   Genes: gva:HMPREF0424_1119

4. UDP-D-galactopyranose furanomutase, EC 5.4.99.9
   UDP-galactose ⇌ UDP-D-galacto-1,4-furanose  (cytosol)
   Genes: lacy:A4V08_23345 or gva:HMPREF0424_1179

Genes: lacy:A4V08_23345, gva:HMPREF0424_1179, bbf:BBB_0459, gwc:GWCH70_0704, gva:HMPREF0424_1332, gva:HMPREF0424_1119

Subsystem: Galactose metabolism